Stanieria-Cyanosphaera (paromita98/RECONSTRUCTION-OF-GENOME-SCALE-METABOLIC-MODEL), a genome-scale metabolic model of Stanieria cyanosphaera: subsystems with one or two reactions (part 1 of 4)

1. Fe(II):oxygen oxidoreductase, EC 1.16.3.1
   4 H+ + O2 + 4 Fe2+ => 2 H2O + 4 fe3  (cytosol)
Subsystem: BACTERIOFERRITIN-PWY

1. Ferrocytochrome-c:oxygen oxidoreductase, EC 1.9.3.1
   4 H+ + O2 + 4 Cytochrome c2+ => 2 H2O + 4 Cytochrome c3+  (cytosol)
   Genes: NC_019748_1_490969_489305 and NC_019748_1_492026_491097
Subsystem: arsenite oxidation I (respiratory)

1. Ferrocytochrome-c:oxygen oxidoreductase, EC 1.9.3.1
   4 H+ + O2 + 4 Cytochrome c2+ => 2 H2O + 4 Cytochrome c3+  (cytosol)
   Genes: NC_019748_1_490969_489305 and NC_019748_1_492026_491097
Subsystem: arsenite to oxygen electron transfer (via azurin)

1. porphobilinogen:(4-[2-carboxyethyl]-3-[carboxymethyl]pyrrol-2-yl)methyltransferase (hydrolysing), EC 2.5.1.61, 4.3.1.8
   H2O + 4 Porphobilinogen => 4 NH3 + Hydroxymethylbilane  (cytosol)
   Genes: NC_019748_1_1478960_1478046
Subsystem: dipyrromethane cofactor biosynthesis

1. ATP phosphohydrolase (protein-secreting), EC 7.1.2.2, 3.6.3.14
   H2O + ATP => Phosphate + H+ + ADP  (cytosol)
   Genes: NC_019748_1_3659313_3657898 or NC_019748_1_125897_126688 or NC_019748_1_1510706_1512169 or NC_019748_1_2039698_2038235 or NC_019748_1_2437356_2436187 or NC_019748_1_357924_359420 or NC_019748_1_871704_873170
2. ATP phosphohydrolase (lipopolysaccharide-exporting), EC 7.5.2.5, 3.6.3.39
   H2O [cytosol] + ATP [cytosol] + kdo2-lipid a [cytosol] => Phosphate [cytosol] + H+ [cytosol] + ADP [cytosol] + kdo2-lipid a [extracellular space]
   Genes: NC_019748_1_871704_873170
Subsystem: PWY2B4Q-9

1. ATP phosphohydrolase (protein-secreting), EC 7.1.2.2, 3.6.3.14
   H2O + ATP => Phosphate + H+ + ADP  (cytosol)
   Genes: NC_019748_1_3659313_3657898 or NC_019748_1_125897_126688 or NC_019748_1_1510706_1512169 or NC_019748_1_2039698_2038235 or NC_019748_1_2437356_2436187 or NC_019748_1_357924_359420 or NC_019748_1_871704_873170
2. ATP phosphohydrolase (ferric-ion-transporting), EC 3.6.3.30, 7.2.2.e
   H2O [cytosol] + ATP [cytosol] + fe3 [extracellular space] => Phosphate [cytosol] + H+ [cytosol] + fe3 [cytosol] + ADP [cytosol]
   Genes: NC_019748_1_1674841_1673753 or NC_019748_1_1813053_1814048 or NC_019748_1_2134629_2136203 or NC_019748_1_2425601_2426992 or NC_019748_1_2437356_2436187 or NC_019748_1_2997602_2996811 or NC_019748_1_4023281_4024105 or NC_019748_1_4091571_4089955 or NC_019748_1_73810_74865 or NC_019748_1_894415_895269 or NC_019765_1_302594_305059
Subsystem: arsenate detoxification III (mycothiol)

1. ATP phosphohydrolase (protein-secreting), EC 7.1.2.2, 3.6.3.14
   H2O + ATP => Phosphate + H+ + ADP  (cytosol)
   Genes: NC_019748_1_3659313_3657898 or NC_019748_1_125897_126688 or NC_019748_1_1510706_1512169 or NC_019748_1_2039698_2038235 or NC_019748_1_2437356_2436187 or NC_019748_1_357924_359420 or NC_019748_1_871704_873170
2. xenobiotic-transporting ATPase, EC 7.6.2.2, 3.6.3.44
   H2O [cytosol] + ATP [cytosol] + Puromycin [cytosol] => Phosphate [cytosol] + H+ [cytosol] + ADP [cytosol] + Puromycin [extracellular space]
   Genes: NC_019748_1_1510706_1512169 or NC_019748_1_2039698_2038235 or NC_019748_1_2425391_2426992 or NC_019748_1_357924_359420
Subsystem: oleandomycin activation/inactivation

1. ATP phosphohydrolase (protein-secreting), EC 7.1.2.2, 3.6.3.14
   H2O + ATP => Phosphate + H+ + ADP  (cytosol)
   Genes: NC_019748_1_3659313_3657898 or NC_019748_1_125897_126688 or NC_019748_1_1510706_1512169 or NC_019748_1_2039698_2038235 or NC_019748_1_2437356_2436187 or NC_019748_1_357924_359420 or NC_019748_1_871704_873170
2. ATP phosphohydrolase (ferric-ion-transporting), EC 3.6.3.30, 7.2.2.e
   H2O [cytosol] + ATP [cytosol] + fe3 [extracellular space] => Phosphate [cytosol] + H+ [cytosol] + fe3 [cytosol] + ADP [cytosol]
   Genes: NC_019748_1_1674841_1673753 or NC_019748_1_1813053_1814048 or NC_019748_1_2134629_2136203 or NC_019748_1_2425601_2426992 or NC_019748_1_2437356_2436187 or NC_019748_1_2997602_2996811 or NC_019748_1_4023281_4024105 or NC_019748_1_4091571_4089955 or NC_019748_1_73810_74865 or NC_019748_1_894415_895269 or NC_019765_1_302594_305059
Subsystem: arsenate detoxification II

1. ATP phosphohydrolase (protein-secreting), EC 7.1.2.2, 3.6.3.14
   H2O + ATP => Phosphate + H+ + ADP  (cytosol)
   Genes: NC_019748_1_3659313_3657898 or NC_019748_1_125897_126688 or NC_019748_1_1510706_1512169 or NC_019748_1_2039698_2038235 or NC_019748_1_2437356_2436187 or NC_019748_1_357924_359420 or NC_019748_1_871704_873170
2. ATP phosphohydrolase (ferric-ion-transporting), EC 3.6.3.30, 7.2.2.e
   H2O [cytosol] + ATP [cytosol] + fe3 [extracellular space] => Phosphate [cytosol] + H+ [cytosol] + fe3 [cytosol] + ADP [cytosol]
   Genes: NC_019748_1_1674841_1673753 or NC_019748_1_1813053_1814048 or NC_019748_1_2134629_2136203 or NC_019748_1_2425601_2426992 or NC_019748_1_2437356_2436187 or NC_019748_1_2997602_2996811 or NC_019748_1_4023281_4024105 or NC_019748_1_4091571_4089955 or NC_019748_1_73810_74865 or NC_019748_1_894415_895269 or NC_019765_1_302594_305059
Subsystem: roxarsone degradation I

1. ATP phosphohydrolase (protein-secreting), EC 7.1.2.2, 3.6.3.14
   H2O + ATP => Phosphate + H+ + ADP  (cytosol)
   Genes: NC_019748_1_3659313_3657898 or NC_019748_1_125897_126688 or NC_019748_1_1510706_1512169 or NC_019748_1_2039698_2038235 or NC_019748_1_2437356_2436187 or NC_019748_1_357924_359420 or NC_019748_1_871704_873170
2. ATP phosphohydrolase (lipopolysaccharide-exporting), EC 7.5.2.5, 3.6.3.39
   H2O [cytosol] + ATP [cytosol] + kdo2-lipid a [cytosol] => Phosphate [cytosol] + H+ [cytosol] + ADP [cytosol] + kdo2-lipid a [extracellular space]
   Genes: NC_019748_1_871704_873170
Subsystem: PWY-8421

1. ATP phosphohydrolase (protein-secreting), EC 7.1.2.2, 3.6.3.14
   H2O + ATP => Phosphate + H+ + ADP  (cytosol)
   Genes: NC_019748_1_3659313_3657898 or NC_019748_1_125897_126688 or NC_019748_1_1510706_1512169 or NC_019748_1_2039698_2038235 or NC_019748_1_2437356_2436187 or NC_019748_1_357924_359420 or NC_019748_1_871704_873170
2. ATP phosphohydrolase (lipopolysaccharide-exporting), EC 7.5.2.5, 3.6.3.39
   H2O [cytosol] + ATP [cytosol] + kdo2-lipid a [cytosol] => Phosphate [cytosol] + H+ [cytosol] + ADP [cytosol] + kdo2-lipid a [extracellular space]
   Genes: NC_019748_1_871704_873170
Subsystem: PWY-8422

1. ATP phosphohydrolase (protein-secreting), EC 7.1.2.2, 3.6.3.14
   H2O + ATP => Phosphate + H+ + ADP  (cytosol)
   Genes: NC_019748_1_3659313_3657898 or NC_019748_1_125897_126688 or NC_019748_1_1510706_1512169 or NC_019748_1_2039698_2038235 or NC_019748_1_2437356_2436187 or NC_019748_1_357924_359420 or NC_019748_1_871704_873170
2. ATP phosphohydrolase (lipopolysaccharide-exporting), EC 7.5.2.5, 3.6.3.39
   H2O [cytosol] + ATP [cytosol] + kdo2-lipid a [cytosol] => Phosphate [cytosol] + H+ [cytosol] + ADP [cytosol] + kdo2-lipid a [extracellular space]
   Genes: NC_019748_1_871704_873170
Subsystem: PWY-8423

1. ATP phosphohydrolase (protein-secreting), EC 7.1.2.2, 3.6.3.14
   H2O + ATP => Phosphate + H+ + ADP  (cytosol)
   Genes: NC_019748_1_3659313_3657898 or NC_019748_1_125897_126688 or NC_019748_1_1510706_1512169 or NC_019748_1_2039698_2038235 or NC_019748_1_2437356_2436187 or NC_019748_1_357924_359420 or NC_019748_1_871704_873170
2. phosphate-transporting ATPase, EC 7.3.2.1, 3.6.3.27
   H2O [cytosol] + ATP [cytosol] + Phosphate [extracellular space] => 2 Phosphate [cytosol] + H+ [cytosol] + ADP [cytosol]
   Genes: NC_019748_1_125897_126688 or NC_019748_1_1674841_1673750 or NC_019748_1_715552_716580
Subsystem: PI-ABC-TRANS

1. ATP phosphohydrolase (protein-secreting), EC 7.1.2.2, 3.6.3.14
   H2O + ATP => Phosphate + H+ + ADP  (cytosol)
   Genes: NC_019748_1_3659313_3657898 or NC_019748_1_125897_126688 or NC_019748_1_1510706_1512169 or NC_019748_1_2039698_2038235 or NC_019748_1_2437356_2436187 or NC_019748_1_357924_359420 or NC_019748_1_871704_873170
2. Na+ F1FO ATP synthase, EC 7.2.2.1, 3.6.3.15
   Phosphate [cytosol] + H+ [cytosol] + ADP [cytosol] + 4 Na+ [extracellular space] => H2O [cytosol] + ATP [cytosol] + 4 Na+ [cytosol]
   Genes: NC_019748_1_3344001_3345425 and NC_019748_1_3659310_3657811
Subsystem: NA-F0F1ATPSYN

1. Fe2+:NAD+ oxidoreductase, EC 1.16.1.7
   2 fe3 + NADH => H+ + 2 Fe2+ + NAD  (cytosol)
Subsystem: iron reduction and absorption

1. L-glutamate:NAD+ oxidoreductase (transaminating), EC 1.4.1.14
   NAD + 2 L-Glutamate <=> H+ + NADH + 2-Oxoglutarate + L-Glutamine  (cytosol)
   Genes: (NC_019748_1_2537841_2542487 or NC_019748_1_2594417_2598886) and NC_019748_1_2542596_2544050
Subsystem: L-glutamate biosynthesis IV

1. glutathione:NAD+ oxidoreductase, EC 1.8.1.7, 1.6.4.2
   NAD + 2 GSH <=> H+ + NADH + Oxidized glutathione  (cytosol)
   Genes: NC_019748_1_2295153_2293795
2. glutathione:NADP+ oxidoreductase, EC 1.8.1.7, 1.6.4.2
   2 GSH + NADP <=> H+ + Oxidized glutathione + NADPH  (cytosol)
   Genes: NC_019748_1_2295153_2293795
Subsystem: glutathione-peroxide redox reactions

1. L-Glutamate:NADP+ oxidoreductase (transaminating), EC 1.4.1.13, 2.6.1.53
   H+ + 2-Oxoglutarate + L-Glutamine + NADPH => 2 L-Glutamate + NADP  (cytosol)
   Genes: (NC_019748_1_2537841_2542487 or NC_019748_1_2594417_2598901) and NC_019748_1_2542596_2544050
Subsystem: L-glutamine degradation II

1. Urea amidohydrolase, EC 3.5.1.5
   H2O + 2 H+ + Urea => CO2 + 2 NH3  (cytosol)
   Genes: NC_019748_1_3401360_3399654 or NC_019748_1_4539968_4539258
Subsystem: urea degradation II

1. carbonate hydro-lyase (carbon-dioxide-forming), EC 4.2.1.1
   H+ + H2CO3 <=> H2O + CO2  (cytosol)
   Genes: NC_019748_1_1562470_1561961 and NC_019748_1_1563176_1562583 and NC_019748_1_4406136_4404955 and NC_019748_1_664004_665503 and NC_019748_1_964535_963957
2. phosphate:oxaloacetate carboxy-lyase (adding phosphate;phosphoenolpyruvate-forming), EC 4.1.1.31
   H2O + CO2 + Phosphoenolpyruvate => Phosphate + H+ + Oxaloacetate  (cytosol)
   Genes: NC_019748_1_4270648_4273689
Subsystem: CO2 fixation into oxaloacetate (anaplerotic)

1. ATP:nicotinamide-nucleotide adenylyltransferase, EC 2.7.7.18
   ATP + Nicotinamide ribonucleotide <=> PPi + NAD  (cytosol)
2. ATP:nicotinamide-nucleotide adenylyltransferase, EC 2.7.7.18
   ATP + Nicotinate ribonucleotide <=> PPi + Deamido-NAD  (cytosol)
Subsystem: NAD biosynthesis III (from nicotinamide)

1. ATP:nicotinamide-nucleotide adenylyltransferase, EC 2.7.7.18
   ATP + Nicotinamide ribonucleotide <=> PPi + NAD  (cytosol)
2. ATP:nicotinamide-nucleotide adenylyltransferase, EC 2.7.7.18
   ATP + Nicotinate ribonucleotide <=> PPi + Deamido-NAD  (cytosol)
Subsystem: NAD salvage pathway IV (from nicotinamide riboside)

1. Carbon-dioxide:ammonia ligase (ADP-forming,carbamate-phosphorylating), EC 6.3.4.16, 2.7.2.5
   H2O + CO2 + NH3 + 2 ATP => Phosphate + 3 H+ + 2 ADP + Carbamoylphosphate  (cytosol)
   Genes: NC_019748_1_2553218_2556469
Subsystem: guadinomine B biosynthesis

1. ATP:riboflavin 5'-phosphotransferase, EC 2.7.1.26
   Riboflavin + ATP => H+ + ADP + FMN  (cytosol)
   Genes: NC_019748_1_3332272_3333102
2. ATP:FMN adenylyltransferase, EC 2.7.7.2
   ATP + FMN <=> PPi + FAD  (cytosol)
   Genes: NC_019748_1_3332272_3333102
Subsystem: flavin biosynthesis IV (mammalian)

1. ATP:L-methionine S-adenosyltransferase, EC 2.5.1.6, 2.4.2.13
   H2O + ATP + L-Methionine => PPi + Phosphate + H+ + S-Adenosyl-L-methionine  (cytosol)
   Genes: NC_019748_1_4491422_4490196
2. ATP:L-selenomethione S-adenosyltransferase, EC 2.5.1.6, 2.4.2.13
   H2O + ATP + Selenomethionine => PPi + Phosphate + H+ + Se-Adenosylselenomethionine  (cytosol)
   Genes: NC_019748_1_4491422_4490196
Subsystem: ethylene biosynthesis I (plants)

1. ATP:L-methionine S-adenosyltransferase, EC 2.5.1.6, 2.4.2.13
   H2O + ATP + L-Methionine => PPi + Phosphate + H+ + S-Adenosyl-L-methionine  (cytosol)
   Genes: NC_019748_1_4491422_4490196
2. ATP:L-selenomethione S-adenosyltransferase, EC 2.5.1.6, 2.4.2.13
   H2O + ATP + Selenomethionine => PPi + Phosphate + H+ + Se-Adenosylselenomethionine  (cytosol)
   Genes: NC_019748_1_4491422_4490196
Subsystem: L-methionine degradation I (to L-homocysteine)

1. ATP:L-methionine S-adenosyltransferase, EC 2.5.1.6, 2.4.2.13
   H2O + ATP + L-Methionine => PPi + Phosphate + H+ + S-Adenosyl-L-methionine  (cytosol)
   Genes: NC_019748_1_4491422_4490196
2. ATP:L-selenomethione S-adenosyltransferase, EC 2.5.1.6, 2.4.2.13
   H2O + ATP + Selenomethionine => PPi + Phosphate + H+ + Se-Adenosylselenomethionine  (cytosol)
   Genes: NC_019748_1_4491422_4490196
Subsystem: 2'-deoxymugineic acid phytosiderophore biosynthesis

1. ATP:L-methionine S-adenosyltransferase, EC 2.5.1.6, 2.4.2.13
   H2O + ATP + L-Methionine => PPi + Phosphate + H+ + S-Adenosyl-L-methionine  (cytosol)
   Genes: NC_019748_1_4491422_4490196
2. ATP:L-selenomethione S-adenosyltransferase, EC 2.5.1.6, 2.4.2.13
   H2O + ATP + Selenomethionine => PPi + Phosphate + H+ + Se-Adenosylselenomethionine  (cytosol)
   Genes: NC_019748_1_4491422_4490196
Subsystem: S-adenosyl-L-methionine biosynthesis

1. S-adenosyl-L-methionine carboxy-lyase [(5-deoxy-5-adenosyl)(3-aminopropyl)methylsulfonium-forming], EC 4.1.1.50
   H+ + S-Adenosyl-L-methionine => CO2 + S-Adenosylmethioninamine  (cytosol)
2. S-adenosylmethioninamine:spermidine 3-aminopropyltransferase, EC 2.5.1.16
   S-Adenosylmethioninamine + Spermidine <=> H+ + 5-Methylthioadenosine + Spermine  (cytosol)
Subsystem: spermine biosynthesis

1. S-adenosyl-L-methionine carboxy-lyase [(5-deoxy-5-adenosyl)(3-aminopropyl)methylsulfonium-forming], EC 4.1.1.50
   H+ + S-Adenosyl-L-methionine => CO2 + S-Adenosylmethioninamine  (cytosol)
2. L-lysine carboxy-lyase (cadaverine-forming), EC 4.1.1.18
   H+ + L-Lysine => CO2 + Cadaverine  (cytosol)
Subsystem: aminopropylcadaverine biosynthesis

1. S-adenosyl-L-methionine carboxy-lyase [(5-deoxy-5-adenosyl)(3-aminopropyl)methylsulfonium-forming], EC 4.1.1.50
   H+ + S-Adenosyl-L-methionine => CO2 + S-Adenosylmethioninamine  (cytosol)
2. L-arginine carboxy-lyase (agmatine-forming), EC 4.1.1.19
   H+ + L-Arginine => CO2 + Agmatine  (cytosol)
   Genes: NC_019748_1_2682093_2680117
Subsystem: spermidine biosynthesis III

1. Pyruvaldehyde:NAD+ oxidoreductase, EC 1.2.1.22
   H2O + NAD + 2-Oxopropanal => 2 H+ + Pyruvate + NADH  (cytosol)
   Genes: NC_019748_1_2866264_2867790
2. (S)-lactaldehyde:NAD+ oxidoreductase, EC 1.2.1.21
   H2O + NAD + L-Lactaldehyde => 2 H+ + NADH + L-Lactate  (cytosol)
   Genes: NC_019748_1_2866264_2867790
Subsystem: L-lactaldehyde degradation (aerobic)

1. Pyruvaldehyde:NAD+ oxidoreductase, EC 1.2.1.22
   H2O + NAD + 2-Oxopropanal => 2 H+ + Pyruvate + NADH  (cytosol)
   Genes: NC_019748_1_2866264_2867790
2. (S)-lactaldehyde:NAD+ oxidoreductase, EC 1.2.1.21
   H2O + NAD + L-Lactaldehyde => 2 H+ + NADH + L-Lactate  (cytosol)
   Genes: NC_019748_1_2866264_2867790
Subsystem: lactate biosynthesis (archaea)

1. Pyruvaldehyde:NAD+ oxidoreductase, EC 1.2.1.22
   H2O + NAD + 2-Oxopropanal => 2 H+ + Pyruvate + NADH  (cytosol)
   Genes: NC_019748_1_2866264_2867790
2. (R)-Lactaldehyde:NAD+ 2-oxidoreductase, EC 1.2.1.47
   H2O + NAD + D-Lactaldehyde => 2 H+ + NADH + D-Lactate  (cytosol)
   Genes: NC_019748_1_2866264_2867790
Subsystem: methylglyoxal degradation VII

1. Pyruvaldehyde:NAD+ oxidoreductase, EC 1.2.1.22
   H2O + NAD + 2-Oxopropanal => 2 H+ + Pyruvate + NADH  (cytosol)
   Genes: NC_019748_1_2866264_2867790
2. (S)-lactaldehyde:NAD+ oxidoreductase, EC 1.2.1.21
   H2O + NAD + L-Lactaldehyde => 2 H+ + NADH + L-Lactate  (cytosol)
   Genes: NC_019748_1_2866264_2867790
Subsystem: methylglyoxal degradation V

1. Acetyl-CoA:formate C-acetyltransferase, EC 2.3.1.54
   Pyruvate + CoA => Formate + Acetyl-CoA  (cytosol)
   Genes: NC_019748_1_419039_416838
2. propanoyl-CoA:formate C-propanoyltransferase, EC 2.3.1.54
   CoA + 2-Oxobutyrate => Formate + Propionyl-CoA  (cytosol)
   Genes: NC_019748_1_419039_416838
Subsystem: reductive monocarboxylic acid cycle

1. (S)-malate:NAD+ oxidoreductase (decarboxylating), EC 1.1.1.38
   NAD + L-Malate => CO2 + Pyruvate + NADH  (cytosol)
   Genes: NC_019748_1_4452260_4453498
2. oxaloacetate carboxy-lyase (pyruvate-forming), EC 1.1.1.38
   H+ + Oxaloacetate => CO2 + Pyruvate  (cytosol)
   Genes: NC_019748_1_4452260_4453498
Subsystem: L-malate degradation II

1. (R)-Malate:NAD+ oxidoreductase (decarboxylating), EC 1.1.1.83
   NAD + D-Malate => CO2 + Pyruvate + NADH  (cytosol)
Subsystem: D-malate degradation

1. (R)-Malate:NAD+ oxidoreductase (decarboxylating), EC 1.1.1.83
   NAD + D-Malate => CO2 + Pyruvate + NADH  (cytosol)
2. (R)-Malate hydro-lyase, EC 4.2.1.31
   D-Malate <=> H2O + Maleate  (cytosol)
   Genes: NC_019748_1_4930051_4931748
Subsystem: gentisate degradation II

1. oxaloacetate carboxy-lyase (pyruvate-forming), EC 1.1.1.38
   H+ + Oxaloacetate => CO2 + Pyruvate  (cytosol)
   Genes: NC_019748_1_4452260_4453498
2. D-4-Hydroxy-2-oxoglutarate glyoxylate-lyase, EC 4.1.2.55, 4.1.2.14
   (2R)-2-hydroxy-4-oxopentanedioate <=> Pyruvate + Glyoxalate  (cytosol)
Subsystem: methylgallate degradation

1. Acetate:CoA ligase (ADP-forming), EC 6.2.1.13
   ATP + CoA + Acetate <=> Phosphate + ADP + Acetyl-CoA  (cytosol)
   Genes: NC_019748_1_2945489_2948173
2. Propanoate:CoA ligase (ADP-forming), EC 6.2.1.13
   ATP + CoA + Propionate <=> Phosphate + ADP + Propionyl-CoA  (cytosol)
   Genes: NC_019748_1_2945489_2948173
Subsystem: acetate and ATP formation from acetyl-CoA II

1. Acetate:CoA ligase (ADP-forming), EC 6.2.1.13
   ATP + CoA + Acetate <=> Phosphate + ADP + Acetyl-CoA  (cytosol)
   Genes: NC_019748_1_2945489_2948173
2. Propanoate:CoA ligase (ADP-forming), EC 6.2.1.13
   ATP + CoA + Propionate <=> Phosphate + ADP + Propionyl-CoA  (cytosol)
   Genes: NC_019748_1_2945489_2948173
Subsystem: methoxylated aromatic compound degradation II

1. acetyl-CoA:phosphate acetyltransferase, EC 2.3.1.8
   Phosphate + Acetyl-CoA <=> CoA + Acetylphosphate  (cytosol)
2. ATP:acetate phosphotransferase, EC 2.7.2.1
   ATP + Acetate <=> ADP + Acetylphosphate  (cytosol)
   Genes: NC_019748_1_1037793_1036588
Subsystem: acetate and ATP formation from acetyl-CoA I

1. acetyl-CoA:phosphate acetyltransferase, EC 2.3.1.8
   Phosphate + Acetyl-CoA <=> CoA + Acetylphosphate  (cytosol)
2. acetyl-phosphate:sulfite S-acetyltransferase (acyl-phosphate hydrolysing, 2-oxoethyl-forming), EC 2.3.3.15, 4.4.1.12
   Phosphate + Sulfoacetaldehyde => Acetylphosphate + Sulfite  (cytosol)
   Genes: NC_019748_1_4818365_4820086
Subsystem: sulfoacetaldehyde degradation I

1. acetyl-CoA:phosphate acetyltransferase, EC 2.3.1.8
   Phosphate + Acetyl-CoA <=> CoA + Acetylphosphate  (cytosol)
2. ATP:acetate phosphotransferase, EC 2.7.2.1
   ATP + Acetate <=> ADP + Acetylphosphate  (cytosol)
   Genes: NC_019748_1_1037793_1036588
Subsystem: pyruvate fermentation to acetate II

1. acetyl-CoA:phosphate acetyltransferase, EC 2.3.1.8
   Phosphate + Acetyl-CoA <=> CoA + Acetylphosphate  (cytosol)
2. acetyl-phosphate:sulfite S-acetyltransferase (acyl-phosphate hydrolysing, 2-oxoethyl-forming), EC 2.3.3.15, 4.4.1.12
   Phosphate + Sulfoacetaldehyde => Acetylphosphate + Sulfite  (cytosol)
   Genes: NC_019748_1_4818365_4820086
Subsystem: sulfolactate degradation II

1. Acetyl-CoA:acetyl-CoA C-acetyltransferase, EC 2.3.1.9
   2 Acetyl-CoA <=> CoA + Acetoacetyl-CoA  (cytosol)
   Genes: NC_019748_1_4786513_4787691
2. butanoyl-CoA:acetyl-CoA C-butanoyltransferase, EC 2.3.1.9, 2.3.1.16
   Acetyl-CoA + Butyryl-CoA <=> CoA + 3-Oxohexanoyl-CoA  (cytosol)
Subsystem: acetoacetate degradation (to acetyl CoA)

1. Acetyl-CoA:acetyl-CoA C-acetyltransferase, EC 2.3.1.9
   2 Acetyl-CoA <=> CoA + Acetoacetyl-CoA  (cytosol)
   Genes: NC_019748_1_4786513_4787691
2. butanoyl-CoA:acetyl-CoA C-butanoyltransferase, EC 2.3.1.9, 2.3.1.16
   Acetyl-CoA + Butyryl-CoA <=> CoA + 3-Oxohexanoyl-CoA  (cytosol)
Subsystem: polyhydroxybutanoate biosynthesis

1. Acetyl-CoA:acetyl-CoA C-acetyltransferase, EC 2.3.1.9
   2 Acetyl-CoA <=> CoA + Acetoacetyl-CoA  (cytosol)
   Genes: NC_019748_1_4786513_4787691
2. butanoyl-CoA:acetyl-CoA C-butanoyltransferase, EC 2.3.1.9, 2.3.1.16
   Acetyl-CoA + Butyryl-CoA <=> CoA + 3-Oxohexanoyl-CoA  (cytosol)
Subsystem: ethylmalonyl-CoA pathway

1. Acetyl-CoA:acetyl-CoA C-acetyltransferase, EC 2.3.1.9
   2 Acetyl-CoA <=> CoA + Acetoacetyl-CoA  (cytosol)
   Genes: NC_019748_1_4786513_4787691
2. butanoyl-CoA:acetyl-CoA C-butanoyltransferase, EC 2.3.1.9, 2.3.1.16
   Acetyl-CoA + Butyryl-CoA <=> CoA + 3-Oxohexanoyl-CoA  (cytosol)
Subsystem: pyruvate fermentation to acetone

1. Acetyl-CoA:acetyl-CoA C-acetyltransferase, EC 2.3.1.9
   2 Acetyl-CoA <=> CoA + Acetoacetyl-CoA  (cytosol)
   Genes: NC_019748_1_4786513_4787691
2. butanoyl-CoA:acetyl-CoA C-butanoyltransferase, EC 2.3.1.9, 2.3.1.16
   Acetyl-CoA + Butyryl-CoA <=> CoA + 3-Oxohexanoyl-CoA  (cytosol)
Subsystem: ketolysis

1. Acetyl-CoA:acetyl-CoA C-acetyltransferase, EC 2.3.1.9
   2 Acetyl-CoA <=> CoA + Acetoacetyl-CoA  (cytosol)
   Genes: NC_019748_1_4786513_4787691
2. butanoyl-CoA:acetyl-CoA C-butanoyltransferase, EC 2.3.1.9, 2.3.1.16
   Acetyl-CoA + Butyryl-CoA <=> CoA + 3-Oxohexanoyl-CoA  (cytosol)
Subsystem: isopropanol biosynthesis (engineered)

1. Acetyl-CoA:acetyl-CoA C-acetyltransferase, EC 2.3.1.9
   2 Acetyl-CoA <=> CoA + Acetoacetyl-CoA  (cytosol)
   Genes: NC_019748_1_4786513_4787691
2. butanoyl-CoA:acetyl-CoA C-butanoyltransferase, EC 2.3.1.9, 2.3.1.16
   Acetyl-CoA + Butyryl-CoA <=> CoA + 3-Oxohexanoyl-CoA  (cytosol)
Subsystem: PWY-8425

1. L-Glutamate:NAD+ oxidoreductase (deaminating), EC 1.4.1.2
   H2O + NAD + L-Glutamate <=> H+ + NH3 + NADH + 2-Oxoglutarate  (cytosol)
Subsystem: L-glutamate degradation I

1. L-Glutamate:NAD+ oxidoreductase (deaminating), EC 1.4.1.2
   H2O + NAD + L-Glutamate <=> H+ + NH3 + NADH + 2-Oxoglutarate  (cytosol)
2. L-Glutamate:NADP+ oxidoreductase (deaminating), EC 1.4.1.4
   H2O + L-Glutamate + NADP <=> H+ + NH3 + 2-Oxoglutarate + NADPH  (cytosol)
   Genes: (NC_019748_1_2537841_2542487 or NC_019748_1_2594417_2598901) and NC_019748_1_2542596_2544050
Subsystem: L-glutamate biosynthesis II

1. L-Glutamate:NAD+ oxidoreductase (deaminating), EC 1.4.1.2
   H2O + NAD + L-Glutamate <=> H+ + NH3 + NADH + 2-Oxoglutarate  (cytosol)
2. L-Glutamate:NADP+ oxidoreductase (deaminating), EC 1.4.1.4
   H2O + L-Glutamate + NADP <=> H+ + NH3 + 2-Oxoglutarate + NADPH  (cytosol)
   Genes: (NC_019748_1_2537841_2542487 or NC_019748_1_2594417_2598901) and NC_019748_1_2542596_2544050
Subsystem: L-glutamate degradation X

1. L-Glutamate:NAD+ oxidoreductase (deaminating), EC 1.4.1.2
   H2O + NAD + L-Glutamate <=> H+ + NH3 + NADH + 2-Oxoglutarate  (cytosol)
Subsystem: ethene biosynthesis IV (engineered)

1. L-Glutamate:NADP+ oxidoreductase (deaminating), EC 1.4.1.4
   H2O + L-Glutamate + NADP <=> H+ + NH3 + 2-Oxoglutarate + NADPH  (cytosol)
   Genes: (NC_019748_1_2537841_2542487 or NC_019748_1_2594417_2598901) and NC_019748_1_2542596_2544050
Subsystem: L-glutamate biosynthesis III

1. L-Glutamine amidohydrolase, EC 3.5.1.38, 3.5.1.2
   H2O + L-Glutamine => NH3 + L-Glutamate  (cytosol)
   Genes: NC_019748_1_2334683_2334000 and NC_019748_1_3647630_3648247
2. D-Glutamine amidohydrolase, EC 3.5.1.38, 3.5.1.2
   H2O + D-Glutamine => NH3 + D-Glutamate  (cytosol)
   Genes: NC_019748_1_2334683_2334000 and NC_019748_1_3647630_3648247
Subsystem: L-glutamine degradation I

1. L-Glutamine amidohydrolase, EC 3.5.1.38, 3.5.1.2
   H2O + L-Glutamine => NH3 + L-Glutamate  (cytosol)
   Genes: NC_019748_1_2334683_2334000 and NC_019748_1_3647630_3648247
2. D-Glutamine amidohydrolase, EC 3.5.1.38, 3.5.1.2
   H2O + D-Glutamine => NH3 + D-Glutamate  (cytosol)
   Genes: NC_019748_1_2334683_2334000 and NC_019748_1_3647630_3648247
Subsystem: L-glutamate biosynthesis I

1. L-Alanine:2-oxoglutarate aminotransferase, EC 2.6.1.2
   2-Oxoglutarate + L-Alanine <=> Pyruvate + L-Glutamate  (cytosol)
Subsystem: L-alanine degradation III

1. L-Alanine:2-oxoglutarate aminotransferase, EC 2.6.1.2
   2-Oxoglutarate + L-Alanine <=> Pyruvate + L-Glutamate  (cytosol)
Subsystem: L-alanine biosynthesis II

1. L-Alanine:2-oxoglutarate aminotransferase, EC 2.6.1.2
   2-Oxoglutarate + L-Alanine <=> Pyruvate + L-Glutamate  (cytosol)
Subsystem: PWY-8189

1. 2,5-dioxopentanoate:NADP+ 5-oxidoreductase, EC 1.2.1.26
   H2O + NADP + 2,5-Dioxopentanoate <=> 2 H+ + 2-Oxoglutarate + NADPH  (cytosol)
   Genes: NC_019748_1_2866264_2867790
Subsystem: trans-4-hydroxy-L-proline degradation II

1. 2,5-dioxopentanoate:NADP+ 5-oxidoreductase, EC 1.2.1.26
   H2O + NADP + 2,5-Dioxopentanoate <=> 2 H+ + 2-Oxoglutarate + NADPH  (cytosol)
   Genes: NC_019748_1_2866264_2867790
2. L-Arabinonate hydro-lyase, EC 4.2.1.25
   L-Arabinonate => H2O + 2-Dehydro-3-deoxy-L-pentonate  (cytosol)
   Genes: NC_019748_1_2882919_2881234
Subsystem: L-arabinose degradation III

1. 2,5-dioxopentanoate:NADP+ 5-oxidoreductase, EC 1.2.1.26
   H2O + NADP + 2,5-Dioxopentanoate <=> 2 H+ + 2-Oxoglutarate + NADPH  (cytosol)
   Genes: NC_019748_1_2866264_2867790
Subsystem: D-arabinose degradation III

1. 2,5-dioxopentanoate:NADP+ 5-oxidoreductase, EC 1.2.1.26
   H2O + NADP + 2,5-Dioxopentanoate <=> 2 H+ + 2-Oxoglutarate + NADPH  (cytosol)
   Genes: NC_019748_1_2866264_2867790
Subsystem: D-galacturonate degradation II

1. 2,5-dioxopentanoate:NADP+ 5-oxidoreductase, EC 1.2.1.26
   H2O + NADP + 2,5-Dioxopentanoate <=> 2 H+ + 2-Oxoglutarate + NADPH  (cytosol)
   Genes: NC_019748_1_2866264_2867790
Subsystem: D-galactarate degradation II

1. 2,5-dioxopentanoate:NADP+ 5-oxidoreductase, EC 1.2.1.26
   H2O + NADP + 2,5-Dioxopentanoate <=> 2 H+ + 2-Oxoglutarate + NADPH  (cytosol)
   Genes: NC_019748_1_2866264_2867790
Subsystem: D-glucarate degradation II

1. 2,5-dioxopentanoate:NADP+ 5-oxidoreductase, EC 1.2.1.26
   H2O + NADP + 2,5-Dioxopentanoate <=> 2 H+ + 2-Oxoglutarate + NADPH  (cytosol)
   Genes: NC_019748_1_2866264_2867790
Subsystem: D-glucuronate degradation II

1. 2,5-dioxopentanoate:NADP+ 5-oxidoreductase, EC 1.2.1.26
   H2O + NADP + 2,5-Dioxopentanoate <=> 2 H+ + 2-Oxoglutarate + NADPH  (cytosol)
   Genes: NC_019748_1_2866264_2867790
2. D-Xylonate hydro-lyase, EC 4.2.1.82
   D-Xylonate => H2O + 2-Dehydro-3-deoxy-D-xylonate  (cytosol)
   Genes: NC_019748_1_2882904_2881231
Subsystem: D-xylose degradation III

1. 2,5-dioxopentanoate:NADP+ 5-oxidoreductase, EC 1.2.1.26
   H2O + NADP + 2,5-Dioxopentanoate <=> 2 H+ + 2-Oxoglutarate + NADPH  (cytosol)
   Genes: NC_019748_1_2866264_2867790
Subsystem: L-lyxonate degradation

1. 2,5-dioxopentanoate:NADP+ 5-oxidoreductase, EC 1.2.1.26
   H2O + NADP + 2,5-Dioxopentanoate <=> 2 H+ + 2-Oxoglutarate + NADPH  (cytosol)
   Genes: NC_019748_1_2866264_2867790
2. D-Xylonate hydro-lyase, EC 4.2.1.82
   D-Xylonate => H2O + 2-Dehydro-3-deoxy-D-xylonate  (cytosol)
   Genes: NC_019748_1_2882904_2881231
Subsystem: D-xylose degradation V

1. oxalate:oxygen oxidoreductase, EC 1.2.3.4
   2 H+ + O2 + Oxalate => 2 CO2 + H2O2  (cytosol)
   Genes: NC_019748_1_3343977_3345422
Subsystem: oxalate degradation IV

1. UDP-glucose:NAD+ 6-oxidoreductase, EC 1.1.1.22
   H2O + 2 NAD + UDP-glucose <=> 3 H+ + 2 NADH + UDPglucuronate  (cytosol)
   Genes: NC_019748_1_3224612_3223227
Subsystem: UDP-alpha-D-glucuronate biosynthesis (from UDP-glucose)

1. UDP-glucose:NAD+ 6-oxidoreductase, EC 1.1.1.22
   H2O + 2 NAD + UDP-glucose <=> 3 H+ + 2 NADH + UDPglucuronate  (cytosol)
   Genes: NC_019748_1_3224612_3223227
2. UDP-N-acetyl-D-glucosamine 4-epimerase, EC 5.1.3.2
   UDP-N-acetylglucosamine <=> UDP-N-acetyl-D-galactosamine  (cytosol)
   Genes: NC_019748_1_1519955_1518984 or NC_019748_1_628620_629588 or NC_019748_1_724791_723814
Subsystem: teichuronic acid biosynthesis (B. subtilis 168)

1. ATP:acetate phosphotransferase, EC 2.7.2.1
   ATP + Acetate <=> ADP + Acetylphosphate  (cytosol)
   Genes: NC_019748_1_1037793_1036588
Subsystem: glycine degradation (Stickland reaction)

1. L-Alanine:glyoxylate aminotransferase, EC 2.6.1.44
   Glyoxalate + L-Alanine => Pyruvate + Glycine  (cytosol)
   Genes: NC_019748_1_3441843_3440740
Subsystem: glycine biosynthesis III

1. L-Alanine:NAD+ oxidoreductase (deaminating), EC 1.4.1.1
   H2O + NAD + L-Alanine => H+ + Pyruvate + NH3 + NADH  (cytosol)
   Genes: NC_019748_1_2154718_2153648
Subsystem: L-alanine degradation IV

1. alanine racemase, EC 5.1.1.10, 5.1.1.1
   L-Alanine <=> D-Alanine  (cytosol)
   Genes: NC_019748_1_4801418_4802509
Subsystem: L-alanine degradation I

1. alanine racemase, EC 5.1.1.10, 5.1.1.1
   L-Alanine <=> D-Alanine  (cytosol)
   Genes: NC_019748_1_4801418_4802509
Subsystem: ansatrienin biosynthesis

1. alanine racemase, EC 5.1.1.10, 5.1.1.1
   L-Alanine <=> D-Alanine  (cytosol)
   Genes: NC_019748_1_4801418_4802509
Subsystem: PWY-8072

1. UDP-N-acetyl-D-glucosamine 4-epimerase, EC 5.1.3.2
   UDP-N-acetylglucosamine <=> UDP-N-acetyl-D-galactosamine  (cytosol)
   Genes: NC_019748_1_1519955_1518984 or NC_019748_1_628620_629588 or NC_019748_1_724791_723814
Subsystem: UDP-N-acetyl-D-galactosamine biosynthesis I

1. L-lysine carboxy-lyase (cadaverine-forming), EC 4.1.1.18
   H+ + L-Lysine => CO2 + Cadaverine  (cytosol)
Subsystem: PWY0-1601

1. L-lysine carboxy-lyase (cadaverine-forming), EC 4.1.1.18
   H+ + L-Lysine => CO2 + Cadaverine  (cytosol)
Subsystem: lupanine biosynthesis

1. L-lysine carboxy-lyase (cadaverine-forming), EC 4.1.1.18
   H+ + L-Lysine => CO2 + Cadaverine  (cytosol)
Subsystem: desferrioxamine E biosynthesis

1. L-lysine carboxy-lyase (cadaverine-forming), EC 4.1.1.18
   H+ + L-Lysine => CO2 + Cadaverine  (cytosol)
Subsystem: desferrioxamine B biosynthesis

1. L-lysine carboxy-lyase (cadaverine-forming), EC 4.1.1.18
   H+ + L-Lysine => CO2 + Cadaverine  (cytosol)
Subsystem: bisucaberin biosynthesis

1. ATP:L-aspartate 4-phosphotransferase, EC 2.7.2.4
   ATP + L-Aspartate <=> ADP + 4-Phospho-L-aspartate  (cytosol)
   Genes: NC_019748_1_2704686_2705951
2. L-Aspartate-4-semialdehyde:NADP+ oxidoreductase (phosphorylating), EC 1.2.1.11
   Phosphate + NADP + L-Aspartate4-semialdehyde <=> H+ + NADPH + 4-Phospho-L-aspartate  (cytosol)
   Genes: NC_019748_1_2846987_2847973
Subsystem: 3-dehydroquinate biosynthesis II (archaea)

1. ATP:L-aspartate 4-phosphotransferase, EC 2.7.2.4
   ATP + L-Aspartate <=> ADP + 4-Phospho-L-aspartate  (cytosol)
   Genes: NC_019748_1_2704686_2705951
2. L-Aspartate-4-semialdehyde:NADP+ oxidoreductase (phosphorylating), EC 1.2.1.11
   Phosphate + NADP + L-Aspartate4-semialdehyde <=> H+ + NADPH + 4-Phospho-L-aspartate  (cytosol)
   Genes: NC_019748_1_2846987_2847973
Subsystem: spermidine biosynthesis II

1. ATP:L-aspartate 4-phosphotransferase, EC 2.7.2.4
   ATP + L-Aspartate <=> ADP + 4-Phospho-L-aspartate  (cytosol)
   Genes: NC_019748_1_2704686_2705951
2. L-Aspartate-4-semialdehyde:NADP+ oxidoreductase (phosphorylating), EC 1.2.1.11
   Phosphate + NADP + L-Aspartate4-semialdehyde <=> H+ + NADPH + 4-Phospho-L-aspartate  (cytosol)
   Genes: NC_019748_1_2846987_2847973
Subsystem: grixazone biosynthesis

1. ATP:L-aspartate 4-phosphotransferase, EC 2.7.2.4
   ATP + L-Aspartate <=> ADP + 4-Phospho-L-aspartate  (cytosol)
   Genes: NC_019748_1_2704686_2705951
2. L-Aspartate-4-semialdehyde:NADP+ oxidoreductase (phosphorylating), EC 1.2.1.11
   Phosphate + NADP + L-Aspartate4-semialdehyde <=> H+ + NADPH + 4-Phospho-L-aspartate  (cytosol)
   Genes: NC_019748_1_2846987_2847973
Subsystem: cremeomycin biosynthesis

1. ATP:L-aspartate 4-phosphotransferase, EC 2.7.2.4
   ATP + L-Aspartate <=> ADP + 4-Phospho-L-aspartate  (cytosol)
   Genes: NC_019748_1_2704686_2705951
2. L-Aspartate-4-semialdehyde:NADP+ oxidoreductase (phosphorylating), EC 1.2.1.11
   Phosphate + NADP + L-Aspartate4-semialdehyde <=> H+ + NADPH + 4-Phospho-L-aspartate  (cytosol)
   Genes: NC_019748_1_2846987_2847973
Subsystem: PWY-6559-2

1. L-Aspartate:ammonia ligase (AMP-forming), EC 6.3.5.4
   NH3 + ATP + L-Aspartate => PPi + 2 H+ + AMP + L-Asparagine  (cytosol)
2. L-aspartate:L-glutamine amido-ligase (AMP-forming), EC 6.3.5.4
   H2O + ATP + L-Glutamine + L-Aspartate => PPi + 2 H+ + L-Glutamate + AMP + L-Asparagine  (cytosol)
Subsystem: L-asparagine biosynthesis I

1. L-Aspartate:ammonia ligase (AMP-forming), EC 6.3.5.4
   NH3 + ATP + L-Aspartate => PPi + 2 H+ + AMP + L-Asparagine  (cytosol)
Subsystem: L-asparagine biosynthesis II

1. L-aspartate 1-carboxy-lyase (beta-alanine-forming), EC 4.1.1.11
   H+ + L-Aspartate => CO2 + beta-Alanine  (cytosol)
Subsystem: L-glutamate degradation IX (via 4-aminobutanoate)

1. L-aspartate 1-carboxy-lyase (beta-alanine-forming), EC 4.1.1.11
   H+ + L-Aspartate => CO2 + beta-Alanine  (cytosol)
Subsystem: beta-alanine biosynthesis III

1. L-Aspartate ammonia-lyase, EC 4.3.1.1
   L-Aspartate => NH3 + Fumarate  (cytosol)
   Genes: NC_019748_1_273229_274602
Subsystem: PWY-8419

1. glutathione gamma-glutamylaminopeptidase, EC 3.4.19.13
   H2O + GSH => L-Glutamate + Cys-Gly  (cytosol)
Subsystem: leukotriene biosynthesis

1. glutathione gamma-glutamylaminopeptidase, EC 3.4.19.13
   H2O + GSH => L-Glutamate + Cys-Gly  (cytosol)
Subsystem: 4-hydroxy-2-nonenal detoxification

1. glutathione gamma-glutamylaminopeptidase, EC 3.4.19.13
   H2O + GSH => L-Glutamate + Cys-Gly  (cytosol)
Subsystem: S-(6-hydroxy-4-methylhexan-4-yl)-L-cysteinylglycine biosynthesis

1. glutathione gamma-glutamylaminopeptidase, EC 3.4.19.13
   H2O + GSH => L-Glutamate + Cys-Gly  (cytosol)
Subsystem: peptido-conjugates in tissue regeneration biosynthesis

1. glutathione gamma-glutamylaminopeptidase, EC 3.4.19.13
   H2O + GSH => L-Glutamate + Cys-Gly  (cytosol)
Subsystem: indole glucosinolate activation (intact plant cell)

1. L-Glutamate:L-cysteine gamma-ligase (ADP-forming), EC 6.3.2.2
   ATP + L-Glutamate + L-Cysteine => Phosphate + H+ + ADP + gamma-Glutamylcysteine  (cytosol)
2. gamma-L-Glutamyl-L-cysteine:glycine ligase (ADP-forming), EC 6.3.2.3
   ATP + Glycine + gamma-Glutamylcysteine => Phosphate + H+ + ADP + GSH  (cytosol)
   Genes: NC_019748_1_4297136_4298086
Subsystem: glutathione biosynthesis

1. L-Glutamate:L-cysteine gamma-ligase (ADP-forming), EC 6.3.2.2
   ATP + L-Glutamate + L-Cysteine => Phosphate + H+ + ADP + gamma-Glutamylcysteine  (cytosol)
2. gamma-L-Glutamyl-L-cysteine:glycine ligase (ADP-forming), EC 6.3.2.3
   ATP + Glycine + gamma-Glutamylcysteine => Phosphate + H+ + ADP + GSH  (cytosol)
   Genes: NC_019748_1_4297136_4298086
Subsystem: ophthalmate biosynthesis

1. ATP:sulfate adenylyltransferase, EC 2.7.7.4
   ATP + Sulfate <=> PPi + APS  (cytosol)
   Genes: NC_019748_1_2365130_2366248
2. ATP:selenate adenylyltransferase, EC 2.7.7.4
   ATP + Selenate => PPi + H+ + Adenylylselenate  (cytosol)
   Genes: NC_019748_1_2365130_2366248
Subsystem: dissimilatory sulfate reduction I (to hydrogen sufide))

1. ATP:sulfate adenylyltransferase, EC 2.7.7.4
   ATP + Sulfate <=> PPi + APS  (cytosol)
   Genes: NC_019748_1_2365130_2366248
2. ATP:selenate adenylyltransferase, EC 2.7.7.4
   ATP + Selenate => PPi + H+ + Adenylylselenate  (cytosol)
   Genes: NC_019748_1_2365130_2366248
Subsystem: sulfite oxidation III

1. ATP:riboflavin 5'-phosphotransferase, EC 2.7.1.26
   Riboflavin + ATP => H+ + ADP + FMN  (cytosol)
   Genes: NC_019748_1_3332272_3333102
Subsystem: 5,6-dimethylbenzimidazole biosynthesis I (aerobic)

1. ATP:riboflavin 5'-phosphotransferase, EC 2.7.1.26
   Riboflavin + ATP => H+ + ADP + FMN  (cytosol)
   Genes: NC_019748_1_3332272_3333102
Subsystem: roseoflavin biosynthesis

1. L-Arginine amidinohydrolase, EC 3.5.3.1
   H2O + L-Arginine => Urea + Ornithine  (cytosol)
2. L-ornithine ammonia-lyase (cyclizing; L-proline-forming), EC 4.3.1.12
   Ornithine => NH3 + L-Proline  (cytosol)
   Genes: NC_019748_1_2392687_2390588
Subsystem: L-arginine degradation VII (arginase 3 pathway)

1. L-Arginine amidinohydrolase, EC 3.5.3.1
   H2O + L-Arginine => Urea + Ornithine  (cytosol)
Subsystem: canavanine degradation

1. L-Arginine amidinohydrolase, EC 3.5.3.1
   H2O + L-Arginine => Urea + Ornithine  (cytosol)
Subsystem: putrescine biosynthesis III

1. L-Arginine iminohydrolase, EC 3.5.3.6
   H2O + L-Arginine => NH3 + Citrulline  (cytosol)
   Genes: NC_019748_1_1866694_1867920
2. Carbamoyl-phosphate:L-ornithine carbamoyltransferase, EC 2.1.3.3
   Carbamoylphosphate + Ornithine => Phosphate + H+ + Citrulline  (cytosol)
Subsystem: L-ornithine degradation II (Stickland reaction)

1. L-Arginine iminohydrolase, EC 3.5.3.6
   H2O + L-Arginine => NH3 + Citrulline  (cytosol)
   Genes: NC_019748_1_1866694_1867920
Subsystem: PWY4

1. L-arginine carboxy-lyase (agmatine-forming), EC 4.1.1.19
   H+ + L-Arginine => CO2 + Agmatine  (cytosol)
   Genes: NC_019748_1_2682093_2680117
Subsystem: L-arginine degradation IV (arginine decarboxylase/agmatine deiminase pathway)

1. L-arginine carboxy-lyase (agmatine-forming), EC 4.1.1.19
   H+ + L-Arginine => CO2 + Agmatine  (cytosol)
   Genes: NC_019748_1_2682093_2680117
Subsystem: arginine dependent acid resistance

1. L-arginine carboxy-lyase (agmatine-forming), EC 4.1.1.19
   H+ + L-Arginine => CO2 + Agmatine  (cytosol)
   Genes: NC_019748_1_2682093_2680117
2. Agmatine amidinohydrolase, EC 3.5.3.11
   H2O + Agmatine => Urea + Putrescine  (cytosol)
Subsystem: L-arginine degradation III (arginine decarboxylase/agmatinase pathway)

1. L-arginine carboxy-lyase (agmatine-forming), EC 4.1.1.19
   H+ + L-Arginine => CO2 + Agmatine  (cytosol)
   Genes: NC_019748_1_2682093_2680117
2. Agmatine amidinohydrolase, EC 3.5.3.11
   H2O + Agmatine => Urea + Putrescine  (cytosol)
Subsystem: putrescine biosynthesis I